Others in Escherichia coli p0305293 3
Subsystem of AGORA2 Escherichia coli p0305293 3, a genome-scale metabolic model of Escherichia coli p0305293 3, version 2.01. It holds 4 reactions and 4 genes.

1. Carnityl-CoA dehydratse, EC 4.2.1.149
   L-Carnitinyl-CoA ⇌ crotonobetainyl-CoA + H2O  (cytosol)
   Genes: ECP03052933_RS01900
   MetaNetX MNXR20191

2. 2,3-dihydroxybenzoate adenylate synthase, EC 2.7.7.58
   2,3-Dihydroxybenzoate + ATP + H+ → (2,3-Dihydroxybenzoyl)adenylate + Diphosphate  (cytosol)
   Genes: ECP03052933_RS04860
   MetaNetX MNXR1543

3. NADPH protein-disulfide oxidoreductase
   NADP+ + Protein dithiol ⇌ H+ + NADPH + Protein disulfide  (cytosol)
   Genes: ECP03052933_RS24310
   MetaNetX MNXR7442

4. Peptide-methionine thioredoxin-disulfide S-oxidoreductase
   H2O + Peptide-L-methionine + Oxidized thioredoxin ⇌ Peptide-L-methionine (R)-S-oxide + Reduced thioredoxin  (cytosol)
   Genes: ECP03052933_RS11785
   MetaNetX MNXR85179

Genes: ECP03052933_RS01900, ECP03052933_RS04860, ECP03052933_RS24310, ECP03052933_RS11785